Metabolic pathways - Halomonas sp. DN3 (part 2 of 6)
KEGG pathway hadn01100
Organism: Halomonas sp. DN3 (Prokaryotes > Bacteria > other Gammaproteobacteria > Halomonas)
The steps and any description are KEGG's general ones. This genome's genes are matched to them by orthology.
Only part of this genome's gene assignments is listed here.

Methylcitrate cycle (module M00982, complete in this genome)
2. 2-Methylcitrate <=> 2-Methyl-trans-aconitate. 2-Methylcitrate <=> 2-Methyl-trans-aconitate + H2O (R11263, EC 4.2.1.117). Catalysed by 2-methylcitrate dehydratase (2-methyl-trans-aconitate forming): acnD (NKF27_14490).
3. 2-Methyl-trans-aconitate <=> (Z)-But-2-ene-1,2,3-tricarboxylate (R11264, EC 5.3.3.-). Catalysed by 2-methylaconitate isomerase: prpF (NKF27_14485).
4. (Z)-But-2-ene-1,2,3-tricarboxylate <=> (2S,3R)-3-Hydroxybutane-1,2,3-tricarboxylate. (2S,3R)-3-Hydroxybutane-1,2,3-tricarboxylate <=> (Z)-But-2-ene-1,2,3-tricarboxylate + H2O (R04425, EC 4.2.1.99). Catalysed by aconitate hydratase 2 / 2-methylisocitrate dehydratase: acnB; aconitate hydratase A / 2-methylisocitrate dehydratase: acnA.
5. (2S,3R)-3-Hydroxybutane-1,2,3-tricarboxylate <=> Succinate. (2S,3R)-3-Hydroxybutane-1,2,3-tricarboxylate <=> Pyruvate + Succinate (R00409, EC 4.1.3.30). Catalysed by methylisocitrate lyase: prpB (NKF27_14500).
6. Succinate <=> Fumarate. Quinone + Succinate <=> Hydroquinone + Fumarate (R02164, EC 1.3.5.1). Catalysed by succinate dehydrogenase flavoprotein subunit: sdhA (NKF27_14280); succinate dehydrogenase iron-sulfur subunit: NKF27_14275; succinate dehydrogenase cytochrome b subunit: sdhC (NKF27_14290); succinate dehydrogenase membrane anchor subunit: sdhD (NKF27_14285).
7. Fumarate <=> (S)-Malate. (S)-Malate <=> Fumarate + H2O (R01082, EC 4.2.1.2). Catalysed by fumarate hydratase, class I: NKF27_09830.
8. (S)-Malate <=> Oxaloacetate. Reaction R00342 or R00361.

Histidine biosynthesis, PRPP => histidine (module M00026, complete in this genome)
1. 5-Phospho-alpha-D-ribose 1-diphosphate <=> 1-(5-Phospho-D-ribosyl)-ATP. 1-(5-Phospho-D-ribosyl)-ATP + Diphosphate <=> ATP + 5-Phospho-alpha-D-ribose 1-diphosphate (R01071, EC 2.4.2.17). Catalysed by ATP phosphoribosyltransferase: hisG (NKF27_07695).
2. 1-(5-Phospho-D-ribosyl)-ATP <=> Phosphoribosyl-AMP. Reaction R04035.
3. Phosphoribosyl-AMP <=> 5-(5-Phospho-D-ribosylaminoformimino)-1-(5-phosphoribosyl)-imidazole-4-carboxamide. Phosphoribosyl-AMP + H2O <=> 5-(5-Phospho-D-ribosylaminoformimino)-1-(5-phosphoribosyl)-imidazole-4-carboxamide (R04037, EC 3.5.4.19). Catalysed by phosphoribosyl-AMP cyclohydrolase: hisI (NKF27_10175).
4. 5-(5-Phospho-D-ribosylaminoformimino)-1-(5-phosphoribosyl)-imidazole-4-carboxamide <=> N-(5'-Phospho-D-1'-ribulosylformimino)-5-amino-1-(5''-phospho-D-ribosyl)-4-imidazolecarboxamide (R04640, EC 5.3.1.16). Catalysed by phosphoribosylformimino-5-aminoimidazole carboxamide ribotide isomerase: hisA (NKF27_01570).
5. N-(5'-Phospho-D-1'-ribulosylformimino)-5-amino-1-(5''-phospho-D-ribosyl)-4-imidazolecarboxamide <=> D-erythro-1-(Imidazol-4-yl)glycerol 3-phosphate. N-(5'-Phospho-D-1'-ribulosylformimino)-5-amino-1-(5''-phospho-D-ribosyl)-4-imidazolecarboxamide + L-Glutamine <=> D-erythro-1-(Imidazol-4-yl)glycerol 3-phosphate + 1-(5'-Phosphoribosyl)-5-amino-4-imidazolecarboxamide + L-Glutamate (R04558, EC 4.3.2.10). Catalysed by imidazole glycerol-phosphate synthase subunit HisF: hisF (NKF27_01565); imidazole glycerol-phosphate synthase subunit HisH: hisH (NKF27_01575).
6. D-erythro-1-(Imidazol-4-yl)glycerol 3-phosphate <=> 3-(Imidazol-4-yl)-2-oxopropyl phosphate. Reaction R03457.
7. 3-(Imidazol-4-yl)-2-oxopropyl phosphate <=> L-Histidinol phosphate. Reaction R03243.
8. L-Histidinol phosphate <=> L-Histidinol. Reaction R03013.
9. L-Histidinol <=> L-Histidinal. L-Histidinol + NAD+ <=> L-Histidinal + NADH + H+ (R03012, EC 1.1.1.23). Catalysed by histidinol dehydrogenase: hisD (NKF27_07700).
10. L-Histidinal <=> L-Histidine. L-Histidinal + H2O + NAD+ <=> L-Histidine + NADH + H+ (R01163, EC 1.1.1.23). Catalysed by histidinol dehydrogenase: hisD.

Ubiquinone biosynthesis, prokaryotes, chorismate (+ polyprenyl-PP) => ubiquinol (module M00117, complete in this genome)
1. Chorismate <=> 4-Hydroxybenzoate. Reaction R01302.
2. 4-Hydroxybenzoate + all-trans-Polyprenyl diphosphate <=> 4-Hydroxy-3-polyprenylbenzoate. all-trans-Polyprenyl diphosphate + 4-Hydroxybenzoate <=> 4-Hydroxy-3-polyprenylbenzoate + Diphosphate (R05000, EC 2.5.1.39). Catalysed by 4-hydroxybenzoate polyprenyltransferase: ubiA (NKF27_20850).
3. 4-Hydroxy-3-polyprenylbenzoate <=> 2-Polyprenylphenol. 2-Polyprenylphenol + CO2 <=> 4-Hydroxy-3-polyprenylbenzoate (R04985, EC 4.1.1.98). Catalysed by 4-hydroxy-3-polyprenylbenzoate decarboxylase: ubiD (NKF27_17120).
4. 2-Polyprenylphenol <=> 2-Polyprenyl-6-hydroxyphenol. Reaction R08768.
5. 2-Polyprenyl-6-hydroxyphenol <=> 2-Polyprenyl-6-methoxyphenol. 2-Polyprenyl-6-hydroxyphenol + S-Adenosyl-L-methionine <=> 2-Polyprenyl-6-methoxyphenol + S-Adenosyl-L-homocysteine (R08769, EC 2.1.1.222). Catalysed by 2-polyprenyl-6-hydroxyphenyl methylase / 3-demethylubiquinone-9 3-methyltransferase: ubiG (NKF27_09990).
6. 2-Polyprenyl-6-methoxyphenol <=> 2-Methoxy-6-all-trans-polyprenyl-1,4-benzoquinol. 2-Polyprenyl-6-methoxyphenol + Oxygen <=> 2-Methoxy-6-all-trans-polyprenyl-1,4-benzoquinol + H2O (R12658, EC 1.14.13.-). Catalysed by 2-octaprenyl-6-methoxyphenol hydroxylase: ubiH (NKF27_00170).
7. 2-Methoxy-6-all-trans-polyprenyl-1,4-benzoquinol <=> 5-Methoxy-2-methyl-3-(all-trans-polyprenyl)benzene-1,4-diol. S-Adenosyl-L-methionine + 2-Methoxy-6-all-trans-polyprenyl-1,4-benzoquinol <=> S-Adenosyl-L-homocysteine + 5-Methoxy-2-methyl-3-(all-trans-polyprenyl)benzene-1,4-diol (R09737, EC 2.1.1.201). Catalysed by demethylmenaquinone methyltransferase / 2-methoxy-6-polyprenyl-1,4-benzoquinol methylase: ubiE (NKF27_16995).
8. 5-Methoxy-2-methyl-3-(all-trans-polyprenyl)benzene-1,4-diol <=> 3-Demethylubiquinol. Reaction R12067.
9. 3-Demethylubiquinol <=> Ubiquinol. S-Adenosyl-L-methionine + 3-Demethylubiquinol <=> S-Adenosyl-L-homocysteine + Ubiquinol (R12657, EC 2.1.1.64). Catalysed by 2-polyprenyl-6-hydroxyphenyl methylase / 3-demethylubiquinone-9 3-methyltransferase: ubiG.

UDP-MurNAc biosynthesis, Fru-6P => UDP-MurNAc (module M00995, complete in this genome)
1. D-Fructose 6-phosphate <=> D-Glucosamine 6-phosphate. Reaction R00768.
2. D-Glucosamine 6-phosphate <=> alpha-D-Glucosamine 1-phosphate. alpha-D-Glucosamine 1-phosphate <=> D-Glucosamine 6-phosphate (R02060, EC 5.4.2.10). Catalysed by phosphoglucosamine mutase: glmM (NKF27_01165).
3. alpha-D-Glucosamine 1-phosphate <=> N-Acetyl-alpha-D-glucosamine 1-phosphate. Acetyl-CoA + alpha-D-Glucosamine 1-phosphate <=> CoA + N-Acetyl-alpha-D-glucosamine 1-phosphate (R05332, EC 2.3.1.157). Catalysed by bifunctional UDP-N-acetylglucosamine pyrophosphorylase / glucosamine-1-phosphate N-acetyltransferase: glmU (NKF27_20955).
4. N-Acetyl-alpha-D-glucosamine 1-phosphate <=> UDP-N-acetyl-alpha-D-glucosamine. UTP + N-Acetyl-alpha-D-glucosamine 1-phosphate <=> Diphosphate + UDP-N-acetyl-alpha-D-glucosamine (R00416, EC 2.7.7.23). Catalysed by bifunctional UDP-N-acetylglucosamine pyrophosphorylase / glucosamine-1-phosphate N-acetyltransferase: glmU.
5. UDP-N-acetyl-alpha-D-glucosamine <=> UDP-N-acetyl-3-(1-carboxyvinyl)-D-glucosamine. Phosphoenolpyruvate + UDP-N-acetyl-alpha-D-glucosamine <=> UDP-N-acetyl-3-(1-carboxyvinyl)-D-glucosamine + Orthophosphate (R00660, EC 2.5.1.7). Catalysed by UDP-N-acetylglucosamine 1-carboxyvinyltransferase: murA (NKF27_07690).
6. UDP-N-acetyl-3-(1-carboxyvinyl)-D-glucosamine <=> UDP-N-acetylmuramate. UDP-N-acetylmuramate + NAD+ <=> UDP-N-acetyl-3-(1-carboxyvinyl)-D-glucosamine + NADH + H+ (R03191, EC 1.3.1.98). Catalysed by UDP-N-acetylmuramate dehydrogenase: murB (NKF27_07945). Alternatively: UDP-N-acetylmuramate + NADP+ <=> UDP-N-acetyl-3-(1-carboxyvinyl)-D-glucosamine + NADPH + H+ (R03192, EC 1.3.1.98). Catalysed by UDP-N-acetylmuramate dehydrogenase: murB.

Shikimate pathway, phosphoenolpyruvate + erythrose-4P => chorismate (module M00022, complete in this genome)
1. Phosphoenolpyruvate + D-Erythrose 4-phosphate <=> 2-Dehydro-3-deoxy-D-arabino-heptonate 7-phosphate. Reaction R01826.
2. 2-Dehydro-3-deoxy-D-arabino-heptonate 7-phosphate <=> 3-Dehydroquinate. 2-Dehydro-3-deoxy-D-arabino-heptonate 7-phosphate <=> 3-Dehydroquinate + Orthophosphate (R03083, EC 4.2.3.4). Catalysed by 3-dehydroquinate synthase: aroB (NKF27_16910).
3. 3-Dehydroquinate <=> 3-Dehydroshikimate. 3-Dehydroquinate <=> 3-Dehydroshikimate + H2O (R03084, EC 4.2.1.10). Catalysed by 3-dehydroquinate dehydratase II: aroQ (NKF27_02035).
4. 3-Dehydroshikimate <=> Shikimate. Shikimate + NADP+ <=> 3-Dehydroshikimate + NADPH + H+ (R02413, EC 1.1.1.25). Catalysed by shikimate dehydrogenase: aroE (NKF27_02795).
5. Shikimate <=> Shikimate 3-phosphate. ATP + Shikimate <=> ADP + Shikimate 3-phosphate (R02412, EC 2.7.1.71). Catalysed by shikimate kinase: aroK (NKF27_16915).
6. Shikimate 3-phosphate <=> 5-O-(1-Carboxyvinyl)-3-phosphoshikimate. Reaction R03460.
7. 5-O-(1-Carboxyvinyl)-3-phosphoshikimate <=> Chorismate. 5-O-(1-Carboxyvinyl)-3-phosphoshikimate <=> Chorismate + Orthophosphate (R01714, EC 4.2.3.5). Catalysed by chorismate synthase: aroC (NKF27_05115).

Riboflavin biosynthesis, plants and bacteria, GTP => riboflavin/FMN/FAD (module M00125, complete in this genome)
1. GTP <=> 2,5-Diamino-6-(5-phospho-D-ribosylamino)pyrimidin-4(3H)-one. GTP + 4 H2O <=> Formate + 2,5-Diamino-6-(5-phospho-D-ribosylamino)pyrimidin-4(3H)-one + 2 Orthophosphate (R00425, EC 3.5.4.25). Catalysed by GTP cyclohydrolase II: ribA (NKF27_00475); 3,4-dihydroxy 2-butanone 4-phosphate synthase / GTP cyclohydrolase II: ribBA (NKF27_04445).
2. 2,5-Diamino-6-(5-phospho-D-ribosylamino)pyrimidin-4(3H)-one <=> 5-Amino-6-(5'-phosphoribosylamino)uracil. 2,5-Diamino-6-(5-phospho-D-ribosylamino)pyrimidin-4(3H)-one + H2O <=> 5-Amino-6-(5'-phosphoribosylamino)uracil + Ammonia (R03459, EC 3.5.4.26). Catalysed by diaminohydroxyphosphoribosylaminopyrimidine deaminase / 5-amino-6-(5-phosphoribosylamino)uracil reductase: ribD (NKF27_04440).
3. 5-Amino-6-(5'-phosphoribosylamino)uracil <=> 5-Amino-6-(5'-phospho-D-ribitylamino)uracil. 5-Amino-6-(5'-phospho-D-ribitylamino)uracil + NADP+ <=> 5-Amino-6-(5'-phosphoribosylamino)uracil + NADPH + H+ (R03458, EC 1.1.1.193). Catalysed by diaminohydroxyphosphoribosylaminopyrimidine deaminase / 5-amino-6-(5-phosphoribosylamino)uracil reductase: ribD.
4. 5-Amino-6-(5'-phospho-D-ribitylamino)uracil <=> 5-Amino-6-(1-D-ribitylamino)uracil. Reaction R07280.
5. New starting compound: D-Ribulose 5-phosphate <=> L-3,4-Dihydroxybutan-2-one 4-phosphate. D-Ribulose 5-phosphate <=> L-3,4-Dihydroxybutan-2-one 4-phosphate + Formate (R07281, EC 4.1.99.12). Catalysed by 3,4-dihydroxy 2-butanone 4-phosphate synthase / GTP cyclohydrolase II: ribBA.
6. 5-Amino-6-(1-D-ribitylamino)uracil + L-3,4-Dihydroxybutan-2-one 4-phosphate <=> 6,7-Dimethyl-8-(D-ribityl)lumazine. 5-Amino-6-(1-D-ribitylamino)uracil + L-3,4-Dihydroxybutan-2-one 4-phosphate <=> 6,7-Dimethyl-8-(D-ribityl)lumazine + 2 H2O + Orthophosphate (R04457, EC 2.5.1.78). Catalysed by 6,7-dimethyl-8-ribityllumazine synthase: ribE (NKF27_04450).
7. 6,7-Dimethyl-8-(D-ribityl)lumazine <=> Riboflavin. Reaction R00066.
8. Riboflavin <=> FMN. Reaction R00549.
9. FMN <=> FAD. Reaction R00161.

Pyrimidine ribonucleotide biosynthesis, UMP => UDP/UTP,CDP/CTP (module M00052, complete in this genome)
1. UMP <=> UDP. ATP + UMP <=> ADP + UDP (R00158, EC 2.7.4.22). Catalysed by uridylate kinase: pyrH (NKF27_17210).
2. UDP <=> UTP. ATP + UDP <=> ADP + UTP (R00156, EC 2.7.4.6). Catalysed by nucleoside-diphosphate kinase: ndk (NKF27_02855).
3. UTP <=> CTP. ATP + UTP + Ammonia <=> ADP + Orthophosphate + CTP (R00571, EC 6.3.4.2). Catalysed by CTP synthase: NKF27_16895. Alternatively: ATP + UTP + L-Glutamine + H2O <=> ADP + Orthophosphate + CTP + L-Glutamate (R00573, EC 6.3.4.2). Catalysed by CTP synthase: NKF27_16895.
4. CTP <=> CDP. ATP + CDP <=> ADP + CTP (R00570, EC 2.7.4.6). Catalysed by nucleoside-diphosphate kinase: ndk.

ADP-LDmanHep biosynthesis, sedoheptulose-7P => ADP-LDmanHep (module M00064, complete in this genome)
1. Sedoheptulose 7-phosphate <=> D-glycero-beta-D-manno-Heptose 7-phosphate (R05645, EC 5.3.1.28). Catalysed by D-sedoheptulose 7-phosphate isomerase: NKF27_07765.
2. D-glycero-beta-D-manno-Heptose 7-phosphate <=> D-glycero-beta-D-manno-Heptose 1,7-bisphosphate. ATP + D-glycero-beta-D-manno-Heptose 7-phosphate <=> ADP + D-glycero-beta-D-manno-Heptose 1,7-bisphosphate (R05646, EC 2.7.1.167). Catalysed by D-beta-D-heptose 7-phosphate kinase / D-beta-D-heptose 1-phosphate adenosyltransferase: hldE (NKF27_00090).
3. D-glycero-beta-D-manno-Heptose 1,7-bisphosphate <=> D-glycero-beta-D-manno-Heptose 1-phosphate. D-glycero-beta-D-manno-Heptose 1,7-bisphosphate + H2O <=> D-glycero-beta-D-manno-Heptose 1-phosphate + Orthophosphate (R05647, EC 3.1.3.82). Catalysed by D-glycero-D-manno-heptose 1,7-bisphosphate phosphatase: gmhB (NKF27_00025).
4. D-glycero-beta-D-manno-Heptose 1-phosphate <=> ADP-D-glycero-beta-D-manno-heptose. ATP + D-glycero-beta-D-manno-Heptose 1-phosphate <=> Diphosphate + ADP-D-glycero-beta-D-manno-heptose (R05644, EC 2.7.7.70). Catalysed by D-beta-D-heptose 7-phosphate kinase / D-beta-D-heptose 1-phosphate adenosyltransferase: hldE.
5. ADP-D-glycero-beta-D-manno-heptose <=> ADP-L-glycero-beta-D-manno-heptose (R05176, EC 5.1.3.20). Catalysed by ADP-L-glycero-D-manno-heptose 6-epimerase: rfaD (NKF27_00050).

NAD biosynthesis, aspartate => quinolinate => NAD (module M00115, complete in this genome)
1. L-Aspartate <=> Iminoaspartate. L-Aspartate + Oxygen <=> Iminoaspartate + Hydrogen peroxide (R00481, EC 1.4.3.16). Catalysed by L-aspartate oxidase: nadB (NKF27_11485).
2. Iminoaspartate <=> Quinolinate. Quinolinate + 2 H2O + Orthophosphate <=> Iminoaspartate + Glycerone phosphate (R04292, EC 2.5.1.72). Catalysed by quinolinate synthase: nadA (NKF27_16375).
3. Quinolinate <=> Nicotinate D-ribonucleotide. Nicotinate D-ribonucleotide + Diphosphate + CO2 <=> Quinolinate + 5-Phospho-alpha-D-ribose 1-diphosphate (R03348, EC 2.4.2.19). Catalysed by nicotinate-nucleotide pyrophosphorylase (carboxylating): nadC (NKF27_16320).
4. Nicotinate D-ribonucleotide <=> Deamino-NAD+. ATP + Nicotinate D-ribonucleotide <=> Diphosphate + Deamino-NAD+ (R03005, EC 2.7.7.18). Catalysed by nicotinate-nucleotide adenylyltransferase: nadD (NKF27_12355).
5. Deamino-NAD+ <=> NAD+. ATP + Deamino-NAD+ + Ammonia <=> AMP + Diphosphate + NAD+ (R00189, EC 6.3.1.5). Catalysed by NAD+ synthase: nadE (NKF27_18510).

Pentose phosphate pathway, non-oxidative phase, fructose-6P => ribose-5P (module M00007, complete in this genome)
1. D-Fructose 6-phosphate + D-Glyceraldehyde 3-phosphate <=> D-Erythrose 4-phosphate + D-Xylulose 5-phosphate (R01067, EC 2.2.1.1). Catalysed by transketolase: tkt (NKF27_01345).
2. D-Erythrose 4-phosphate + D-Fructose 6-phosphate <=> Sedoheptulose 7-phosphate + D-Glyceraldehyde 3-phosphate. Sedoheptulose 7-phosphate + D-Glyceraldehyde 3-phosphate <=> D-Erythrose 4-phosphate + D-Fructose 6-phosphate (R08575, EC 2.2.1.2). Catalysed by transaldolase: tal (NKF27_07470).
3. Sedoheptulose 7-phosphate + D-Glyceraldehyde 3-phosphate <=> D-Ribose 5-phosphate + D-Xylulose 5-phosphate (R01641, EC 2.2.1.1). Catalysed by transketolase: tkt.
4. D-Xylulose 5-phosphate <=> D-Ribulose 5-phosphate. D-Ribulose 5-phosphate <=> D-Xylulose 5-phosphate (R01529, EC 5.1.3.1). Catalysed by ribulose-phosphate 3-epimerase: rpe (NKF27_05195).
5. D-Ribulose 5-phosphate <=> D-Ribose 5-phosphate. D-Ribose 5-phosphate <=> D-Ribulose 5-phosphate (R01056, EC 5.3.1.6). Catalysed by ribose 5-phosphate isomerase A: rpiA (NKF27_00140).

Cobalamin biosynthesis, cobyrinate a,c-diamide => cobalamin (module M00122, complete in this genome)
1. Cob(II)yrinate a,c diamide <=> Adenosyl cobyrinate a,c diamide. 2 ATP + 2 Cob(II)yrinate a,c diamide + [Reduced NADPH---hemoprotein reductase] <=> 2 Triphosphate + 2 Adenosyl cobyrinate a,c diamide + [Oxidized NADPH---hemoprotein reductase] (R12184, EC 2.5.1.17). Catalysed by cob(I)alamin adenosyltransferase: cobO (NKF27_13270), cobO (NKF27_14690).
2. Adenosyl cobyrinate a,c diamide <=> Adenosyl cobyrinate hexaamide. Reaction R05225.
3. Adenosyl cobyrinate hexaamide <=> Adenosyl cobinamide. ATP + Adenosyl cobyrinate hexaamide + (R)-1-Aminopropan-2-ol <=> ADP + Orthophosphate + Adenosyl cobinamide (R07302, EC 6.3.1.10). Catalysed by adenosylcobinamide-phosphate synthase: cbiB (NKF27_13320).
4. Adenosyl cobinamide <=> Adenosyl cobinamide phosphate. Reaction R05221 or R06558.
* Alternative to steps 3-4: Adenosyl cobyrinate hexaamide <=> Adenosyl cobinamide phosphate. Adenosyl cobyrinate hexaamide + D-1-Aminopropan-2-ol O-phosphate + ATP <=> Adenosyl cobinamide phosphate + ADP + Orthophosphate (R06529, EC 6.3.1.10). Catalysed by adenosylcobinamide-phosphate synthase: cbiB.
5. Adenosyl cobinamide phosphate <=> Adenosine-GDP-cobinamide. Reaction R05222.
6. New starting compound: Dimethylbenzimidazole <=> N1-(5-Phospho-alpha-D-ribosyl)-5,6-dimethylbenzimidazole. Nicotinate D-ribonucleotide + Dimethylbenzimidazole <=> Nicotinate + N1-(5-Phospho-alpha-D-ribosyl)-5,6-dimethylbenzimidazole + H+ (R04148, EC 2.4.2.21). Catalysed by nicotinate-nucleotide--dimethylbenzimidazole phosphoribosyltransferase: cobT (NKF27_13325).
7. N1-(5-Phospho-alpha-D-ribosyl)-5,6-dimethylbenzimidazole <=> alpha-Ribazole. Reaction R04594.
8. Adenosine-GDP-cobinamide + alpha-Ribazole <=> Cobamide coenzyme. Cobamide coenzyme + GMP <=> Adenosine-GDP-cobinamide + alpha-Ribazole (R05223, EC 2.7.8.26). Catalysed by adenosylcobinamide-GDP ribazoletransferase: cobS (NKF27_13305).

Biotin biosynthesis, pimeloyl-ACP/CoA => biotin (module M00123, complete in this genome)
1. Pimeloyl-[acyl-carrier protein] <=> 8-Amino-7-oxononanoate. Pimeloyl-[acyl-carrier protein] + L-Alanine <=> 8-Amino-7-oxononanoate + Acyl-carrier protein + CO2 (R10124, EC 2.3.1.47). Catalysed by 8-amino-7-oxononanoate synthase: bioF (NKF27_12625).
2. New starting compound: Pimeloyl-CoA <=> 8-Amino-7-oxononanoate. Pimeloyl-CoA + L-Alanine <=> 8-Amino-7-oxononanoate + CoA + CO2 (R03210, EC 2.3.1.47). Catalysed by 8-amino-7-oxononanoate synthase: bioF.
3. 8-Amino-7-oxononanoate <=> 7,8-Diaminononanoate. S-Adenosyl-L-methionine + 8-Amino-7-oxononanoate <=> S-Adenosyl-4-methylthio-2-oxobutanoate + 7,8-Diaminononanoate (R03231, EC 2.6.1.62). Catalysed by adenosylmethionine---8-amino-7-oxononanoate aminotransferase: bioA (NKF27_07595).
4. 7,8-Diaminononanoate <=> Dethiobiotin. ATP + 7,8-Diaminononanoate + CO2 <=> ADP + Orthophosphate + Dethiobiotin (R03182, EC 6.3.3.3). Catalysed by dethiobiotin synthetase: bioD (NKF27_12640).
5. Dethiobiotin <=> Biotin. Dethiobiotin + Sulfur donor + 2 S-Adenosyl-L-methionine + 2 e- + 2 H+ <=> Biotin + 2 L-Methionine + 2 5'-Deoxyadenosine (R01078, EC 2.8.1.6). Catalysed by biotin synthase: bioB (NKF27_12620).

Tryptophan biosynthesis, chorismate => tryptophan (module M00023, complete in this genome)
1. Chorismate <=> Anthranilate. Chorismate + Ammonia <=> Anthranilate + Pyruvate + H2O (R00985, EC 4.1.3.27). Catalysed by anthranilate synthase component I: trpE (NKF27_05220). Alternatively: Chorismate + L-Glutamine <=> Anthranilate + Pyruvate + L-Glutamate (R00986, EC 4.1.3.27). Catalysed by anthranilate synthase component I: trpE.
2. Anthranilate <=> N-(5-Phospho-D-ribosyl)anthranilate. Reaction R01073.
3. N-(5-Phospho-D-ribosyl)anthranilate <=> 1-(2-Carboxyphenylamino)-1-deoxy-D-ribulose 5-phosphate. Reaction R03509.
4. 1-(2-Carboxyphenylamino)-1-deoxy-D-ribulose 5-phosphate <=> Indoleglycerol phosphate. 1-(2-Carboxyphenylamino)-1-deoxy-D-ribulose 5-phosphate <=> Indoleglycerol phosphate + CO2 + H2O (R03508, EC 4.1.1.48). Catalysed by indole-3-glycerol phosphate synthase: trpC (NKF27_05235).
5. Indoleglycerol phosphate <=> L-Tryptophan. L-Serine + Indoleglycerol phosphate <=> L-Tryptophan + D-Glyceraldehyde 3-phosphate + H2O (R02722, EC 4.2.1.20). Catalysed by tryptophan synthase alpha chain: trpA (NKF27_12095), trpA (NKF27_14580).

Leucine degradation, leucine => acetoacetate + acetyl-CoA (module M00036, complete in this genome)
1. L-Leucine <=> 4-Methyl-2-oxopentanoate. L-Leucine + 2-Oxoglutarate <=> 4-Methyl-2-oxopentanoate + L-Glutamate (R01090, EC 2.6.1.42). Catalysed by branched-chain amino acid aminotransferase: NKF27_02650.
2. 4-Methyl-2-oxopentanoate + Enzyme N6-(lipoyl)lysine => [Dihydrolipoyllysine-residue (2-methylpropanoyl)transferase] S-(3-methylbutanoyl)dihydrolipoyllysine. 4-Methyl-2-oxopentanoate + Thiamin diphosphate <=> 3-Methyl-1-hydroxybutyl-ThPP + CO2 (R07601, EC 1.2.4.4). Catalysed by 2-oxoisovalerate dehydrogenase E1 component subunit beta: NKF27_10565. Then: 3-Methyl-1-hydroxybutyl-ThPP + Enzyme N6-(lipoyl)lysine <=> [Dihydrolipoyllysine-residue (2-methylpropanoyl)transferase] S-(3-methylbutanoyl)dihydrolipoyllysine + Thiamin diphosphate (R07602, EC 1.2.4.4). Catalysed by 2-oxoisovalerate dehydrogenase E1 component subunit beta: NKF27_10565.
3. [Dihydrolipoyllysine-residue (2-methylpropanoyl)transferase] S-(3-methylbutanoyl)dihydrolipoyllysine <=> 3-Methylbutanoyl-CoA + Enzyme N6-(dihydrolipoyl)lysine. Reaction R04097.
4. Enzyme N6-(dihydrolipoyl)lysine <=> Enzyme N6-(lipoyl)lysine. Reaction R07618.
5. From the product of step 3: 3-Methylbutanoyl-CoA <=> 3-Methylcrotonyl-CoA. Reaction R04095.
6. 3-Methylcrotonyl-CoA <=> 3-Methylglutaconyl-CoA. Reaction R04138.
7. 3-Methylglutaconyl-CoA <=> (S)-3-Hydroxy-3-methylglutaryl-CoA. Reaction R02085.
8. (S)-3-Hydroxy-3-methylglutaryl-CoA <=> Acetoacetate. (S)-3-Hydroxy-3-methylglutaryl-CoA <=> Acetyl-CoA + Acetoacetate (R01360, EC 4.1.3.4). Catalysed by hydroxymethylglutaryl-CoA lyase: NKF27_16525, NKF27_18970.

Histidine degradation, histidine => N-formiminoglutamate => glutamate (module M00045, complete in this genome)
1. L-Histidine <=> Urocanate. L-Histidine <=> Urocanate + Ammonia (R01168, EC 4.3.1.3). Catalysed by histidine ammonia-lyase: hutH (NKF27_08450).
2. Urocanate <=> 4-Imidazolone-5-propanoate. 4-Imidazolone-5-propanoate <=> Urocanate + H2O (R02914, EC 4.2.1.49). Catalysed by urocanate hydratase: hutU (NKF27_09370).
3. 4-Imidazolone-5-propanoate <=> N-Formimino-L-glutamate. 4-Imidazolone-5-propanoate + H2O <=> N-Formimino-L-glutamate (R02288, EC 3.5.2.7). Catalysed by imidazolonepropionase: hutI (NKF27_09380).
4. N-Formimino-L-glutamate <=> N-Formyl-L-glutamate. Reaction R02286.
5. N-Formyl-L-glutamate <=> L-Glutamate. Reaction R00525.
* Alternative to steps 4-5: N-Formimino-L-glutamate <=> L-Glutamate. N-Formimino-L-glutamate + H2O <=> L-Glutamate + Formamide (R02285, EC 3.5.3.8). Catalysed by formiminoglutamase: hutG (NKF27_09375).

Pantothenate biosynthesis, valine/L-aspartate => pantothenate (module M00119, complete in this genome)
1. L-Valine <=> 3-Methyl-2-oxobutanoic acid. Reaction R01214 (NKF27_02650), as in step 5 of module M00019.
2. 3-Methyl-2-oxobutanoic acid <=> 2-Dehydropantoate. 5,10-Methylenetetrahydrofolate + 3-Methyl-2-oxobutanoic acid + H2O <=> Tetrahydrofolate + 2-Dehydropantoate (R01226, EC 2.1.2.11). Catalysed by 3-methyl-2-oxobutanoate hydroxymethyltransferase: panB (NKF27_18900).
3. 2-Dehydropantoate <=> (R)-Pantoate. Reaction R02472.
4. New starting compound: L-Aspartate <=> beta-Alanine. L-Aspartate <=> beta-Alanine + CO2 (R00489, EC 4.1.1.11). Catalysed by aspartate 1-decarboxylase: NKF27_18910.
5. (R)-Pantoate + beta-Alanine <=> Pantothenate. ATP + (R)-Pantoate + beta-Alanine <=> AMP + Diphosphate + Pantothenate (R02473, EC 6.3.2.1). Catalysed by pantoate--beta-alanine ligase: panC (NKF27_18905).

Pyridoxal phosphate biosynthesis, erythrose-4P => pyridoxal-P (module M00124, complete in this genome)
1. D-Erythrose 4-phosphate <=> 4-Phospho-D-erythronate. Reaction R01825.
2. 4-Phospho-D-erythronate <=> 2-Oxo-3-hydroxy-4-phosphobutanoate. 4-Phospho-D-erythronate + NAD+ <=> 2-Oxo-3-hydroxy-4-phosphobutanoate + NADH + H+ (R04210, EC 1.1.1.290). Catalysed by erythronate-4-phosphate dehydrogenase: pdxB (NKF27_06025).
3. 2-Oxo-3-hydroxy-4-phosphobutanoate <=> O-Phospho-4-hydroxy-L-threonine. O-Phospho-4-hydroxy-L-threonine + 2-Oxoglutarate <=> 2-Oxo-3-hydroxy-4-phosphobutanoate + L-Glutamate (R05085, EC 2.6.1.52). Catalysed by phosphoserine aminotransferase: serC (NKF27_09015).
4. O-Phospho-4-hydroxy-L-threonine <=> 2-Amino-3-oxo-4-phosphonooxybutyrate. Reaction R05681.
5. 2-Amino-3-oxo-4-phosphonooxybutyrate <=> 3-Amino-2-oxopropyl phosphate. Reaction R07406.
6. 3-Amino-2-oxopropyl phosphate <=> Pyridoxine phosphate. 3-Amino-2-oxopropyl phosphate + 1-Deoxy-D-xylulose 5-phosphate <=> Pyridoxine phosphate + Orthophosphate + 2 H2O (R05838, EC 2.6.99.2). Catalysed by pyridoxine 5-phosphate synthase: pdxJ (NKF27_08205).
7. Pyridoxine phosphate <=> Pyridoxal phosphate. Pyridoxine phosphate + Oxygen <=> Hydrogen peroxide + Pyridoxal phosphate (R00278, EC 1.4.3.5). Catalysed by pyridoxamine 5'-phosphate oxidase: pdxH (NKF27_10280).

Denitrification, nitrate => nitrogen (module M00529, complete in this genome)
1. Nitrate <=> Nitrite. Nitrite + Acceptor + H2O <=> Nitrate + Reduced acceptor (R00798, EC 1.7.99.-). Catalysed by nitrate reductase / nitrite oxidoreductase, beta subunit: narH (NKF27_11975); nitrate reductase gamma subunit: narI (NKF27_11985).
2. Nitrite <=> Nitric oxide. Nitric oxide + H2O + Ferricytochrome c <=> Nitrite + Ferrocytochrome c + H+ (R00783, EC 1.7.2.1). Catalysed by nitrite reductase (NO-forming) / hydroxylamine reductase: NKF27_19325. Alternatively: Nitric oxide + H2O + Oxidized azurin <=> Nitrite + Reduced azurin + H+ (R00785, EC 1.7.2.1). Catalysed by nitrite reductase (NO-forming) / hydroxylamine reductase: NKF27_19325.
3. Nitric oxide <=> Nitrous oxide. Reaction R00294.
4. Nitrous oxide <=> Nitrogen. Nitrogen + 2 Ferricytochrome c + H2O <=> Nitrous oxide + 2 Ferrocytochrome c + 2 H+ (R02804, EC 1.7.2.4). Catalysed by nitrous-oxide reductase: nosZ (NKF27_19520).

Leucine biosynthesis, 2-oxoisovalerate => 2-oxoisocaproate (module M00432, complete in this genome)
1. 3-Methyl-2-oxobutanoic acid + Acetyl-CoA <=> alpha-Isopropylmalate. alpha-Isopropylmalate + CoA <=> Acetyl-CoA + 3-Methyl-2-oxobutanoic acid + H2O (R01213, EC 2.3.3.13). Catalysed by 2-isopropylmalate synthase: leuA (NKF27_04875).
2. alpha-Isopropylmalate => (2R,3S)-3-Isopropylmalate. alpha-Isopropylmalate <=> 2-Isopropylmaleate + H2O (R03968, EC 4.2.1.33). Catalysed by 3-isopropylmalate/(R)-2-methylmalate dehydratase large subunit: leuC (NKF27_12170); 3-isopropylmalate/(R)-2-methylmalate dehydratase small subunit: leuD (NKF27_12165). Then: (2R,3S)-3-Isopropylmalate <=> 2-Isopropylmaleate + H2O (R04001, EC 4.2.1.33). Catalysed by 3-isopropylmalate/(R)-2-methylmalate dehydratase large subunit: leuC; 3-isopropylmalate/(R)-2-methylmalate dehydratase small subunit: leuD.
3. (2R,3S)-3-Isopropylmalate <=> 4-Methyl-2-oxopentanoate. (2R,3S)-3-Isopropylmalate + NAD+ <=> (2S)-2-Isopropyl-3-oxosuccinate + NADH + H+ (R04426, EC 1.1.1.85). Catalysed by 3-isopropylmalate dehydrogenase: NKF27_11825, leuB (NKF27_12160). Then: 4-Methyl-2-oxopentanoate + CO2 <=> (2S)-2-Isopropyl-3-oxosuccinate (R01652). Non-enzymatic.

Lipoic acid biosynthesis, plants and bacteria, octanoyl-ACP => dihydrolipoyl-E2/H (module M00881, complete in this genome)
1. Octanoyl-[acp] <=> [Lipoyl-carrier protein E2]-N6-octanoyl-L-lysine. Octanoyl-[acp] + Lipoyl-carrier protein E2 <=> [Lipoyl-carrier protein E2]-N6-octanoyl-L-lysine + Acyl-carrier protein (R12427, EC 2.3.1.181). Catalysed by lipoyl(octanoyl) transferase: lipB (NKF27_12310).
2. [Lipoyl-carrier protein E2]-N6-octanoyl-L-lysine <=> Enzyme N6-(dihydrolipoyl)lysine. [Lipoyl-carrier protein E2]-N6-octanoyl-L-lysine + [Fe-S] cluster scaffold protein carrying a [4Fe-4S]2+ cluster + 2 S-Adenosyl-L-methionine + 2 Reduced [2Fe-2S] ferredoxin + 8 H+ <=> Enzyme N6-(dihydrolipoyl)lysine + [Fe-S] cluster scaffold protein + 2 Hydrogen sulfide + 4 Fe2+ + 2 L-Methionine + 2 5'-Deoxyadenosine + 2 Oxidized [2Fe-2S] ferredoxin (R12423, EC 2.8.1.8). Catalysed by lipoyl synthase: lipA (NKF27_12305).
3. From the substrate of step 1: Octanoyl-[acp] <=> [Glycine cleavage system H]-N6-octanoyl-L-lysine. Octanoyl-[acp] + Glycine cleavage system H <=> [Glycine cleavage system H]-N6-octanoyl-L-lysine + Acyl-carrier protein (R12428, EC 2.3.1.181). Catalysed by lipoyl(octanoyl) transferase: lipB.
4. [Glycine cleavage system H]-N6-octanoyl-L-lysine <=> Dihydrolipoylprotein. [Glycine cleavage system H]-N6-octanoyl-L-lysine + [Fe-S] cluster scaffold protein carrying a [4Fe-4S]2+ cluster + 2 S-Adenosyl-L-methionine + 2 Reduced [2Fe-2S] ferredoxin + 8 H+ <=> Dihydrolipoylprotein + [Fe-S] cluster scaffold protein + 2 Hydrogen sulfide + 4 Fe2+ + 2 L-Methionine + 2 5'-Deoxyadenosine + 2 Oxidized [2Fe-2S] ferredoxin (R12424, EC 2.8.1.8). Catalysed by lipoyl synthase: lipA.

Pyrimidine deoxyribonucleotide biosynthesis, UDP => dTTP (module M00938, complete in this genome)
1. UDP <=> dUDP. Reaction R02018.
2. dUDP <=> dUTP. ATP + dUDP <=> ADP + dUTP (R02331, EC 2.7.4.6). Catalysed by nucleoside-diphosphate kinase: ndk.
